Fatty Acid Degradation in Luteipulveratus mongoliensis
Subsystem of KBase model GCF_001190945.1, a genome-scale metabolic model of Luteipulveratus mongoliensis. It holds 5 reactions and 20 genes.
The model file names no subsystems; reactions are grouped by the subsystem or pathway that their identifiers have in BiGG, VMH, KEGG or MetaCyc, so a group may be only a fragment of its pathway.

- NAD + (S)-3-Hydroxybutyryl-CoA <-> NADH + H+ + Acetoacetyl-CoA in the cytosol. (S)-3-Hydroxybutanoyl-CoA:NAD+ oxidoreductase (EC 1.1.1.211, 1.1.1.35), encoded by VV02_RS07810 and VV02_RS19330 and VV02_RS00105 and VV02_RS16195 and VV02_RS25190.
- 2 Acetyl-CoA <-> CoA + Acetoacetyl-CoA in the cytosol. Acetyl-CoA:acetyl-CoA C-acetyltransferase (EC 2.3.1.9), encoded by (VV02_RS22330 and VV02_RS19285 and VV02_RS21550 and VV02_RS00110 and VV02_RS16190 and VV02_RS08920) or (VV02_RS22330 and VV02_RS19285 and VV02_RS21550 and VV02_RS00110 and VV02_RS08920).
- (S)-3-Hydroxybutyryl-CoA <-> (R)-3-Hydroxybutanoyl-CoA in the cytosol. (S)-3-Hydroxybutanoyl-CoA 3-epimerase (EC 5.1.2.3), encoded by VV02_RS00105 and VV02_RS16195.
- (S)-3-Hydroxybutyryl-CoA <-> H2O + Crotonyl-CoA in the cytosol. (S)-3-Hydroxybutanoyl-CoA hydro-lyase (EC 4.2.1.-, 4.2.1.17, 4.2.1.55), encoded by VV02_RS14615 and VV02_RS05335 and VV02_RS20265 and VV02_RS23810 and VV02_RS03875 and VV02_RS19060 and VV02_RS23595 and VV02_RS16195.
- Crotonyl-CoA + FADH2 -> FAD + H+ + Butyryl-CoA in the cytosol. Butanoyl-CoA:oxygen 2-oxidoreductase (EC 1.3.3.6, 1.3.8.1, 1.3.99.-), encoded by VV02_RS10275 and VV02_RS21950.